Parageobacillus_toebii_MAG_02_testmultiplegenomes (TheMEMOLab/SalmonMicrobialGenomeAtlas_SMGA): Folate metabolism
Organism: Parageobacillus toebii
20 reactions and 21 genes.

- chorismate + L-glutamine -> 4-amino-4-deoxychorismate + L-glutamate in the cytosol. 4-amino-4-deoxychorismate synthase (EC 2.6.1.85), encoded by Parageobacillus_toebii_MAG_02__testmultiplegenomes.RAST.CDS.2958 or Parageobacillus_toebii_MAG_02__testmultiplegenomes.RAST.CDS.2959.
- 4-amino-4-deoxychorismate -> 4-Aminobenzoate + H+ + Pyruvate in the cytosol. 4-aminobenzoate synthase (EC 4.1.3.38), encoded by Parageobacillus_toebii_MAG_02__testmultiplegenomes.RAST.CDS.2957.
- 2-Amino-4-hydroxy-6-hydroxymethyl-7,8-dihydropteridine + 4-Aminobenzoate -> Dihydropteroate + H2O in the cytosol. dihydropteroate synthase, encoded by Parageobacillus_toebii_MAG_02__testmultiplegenomes.RAST.CDS.2956 or Parageobacillus_toebii_MAG_02__testmultiplegenomes.RAST.CDS.2954.
- 2-Amino-4-hydroxy-6-hydroxymethyl-7,8-dihydropteridine diphosphate + 4-Aminobenzoate -> Dihydropteroate + Diphosphate in the cytosol. dihydropteroate synthase (EC 2.5.1.15), encoded by Parageobacillus_toebii_MAG_02__testmultiplegenomes.RAST.CDS.2956 or Parageobacillus_toebii_MAG_02__testmultiplegenomes.RAST.CDS.2954.
- 7,8-dihydroneopterin 3-triphosphate(4-) + 3 H2O -> Dihydroneopterin + 2 H+ + 3 phosphate in the cytosol. alkaline phosphatase (Dihydroneopterin) (EC 3.1.3.1), encoded by Parageobacillus_toebii_MAG_02__testmultiplegenomes.RAST.CDS.1872 or Parageobacillus_toebii_MAG_02__testmultiplegenomes.RAST.CDS.2430 or Parageobacillus_toebii_MAG_02__testmultiplegenomes.RAST.CDS.1335.
- Dihydroneopterin -> 2-Amino-4-hydroxy-6-hydroxymethyl-7,8-dihydropteridine + glycolaldehyde in the cytosol. dihydroneopterin aldolase, encoded by Parageobacillus_toebii_MAG_02__testmultiplegenomes.RAST.CDS.2955.
- 2-Amino-4-hydroxy-6-hydroxymethyl-7,8-dihydropteridine + ATP -> 2-Amino-4-hydroxy-6-hydroxymethyl-7,8-dihydropteridine diphosphate + AMP + H+ in the cytosol. 2-amino-4-hydroxy-6-hydroxymethyldihydropteridine diphosphokinase, encoded by Parageobacillus_toebii_MAG_02__testmultiplegenomes.RAST.CDS.2954.
- 7,8-Dihydrofolate + NADP+ <-> Folate + NADPH in the cytosol. dihydrofolate reductase, encoded by Parageobacillus_toebii_MAG_02__testmultiplegenomes.RAST.CDS.895.
- 7,8-Dihydrofolate + H+ + NADPH <-> NADP+ + 5,6,7,8-Tetrahydrofolate in the cytosol. Dihydrofolate Reductase (EC 1.5.1.3), encoded by Parageobacillus_toebii_MAG_02__testmultiplegenomes.RAST.CDS.895.
- ATP + Formate + 5,6,7,8-Tetrahydrofolate -> 10-Formyltetrahydrofolate + ADP + phosphate in the cytosol. Formate-Tetrahydrofolate Ligase, encoded by Parageobacillus_toebii_MAG_02__testmultiplegenomes.RAST.CDS.543.
- H2O + 5,10-Methenyltetrahydrofolate <-> 10-Formyltetrahydrofolate + H+ in the cytosol. Methenyltetrahydrofolate Cyclohydrolase (EC 1.5.1.15, 3.5.4.9), encoded by Parageobacillus_toebii_MAG_02__testmultiplegenomes.RAST.CDS.2118 or Parageobacillus_toebii_MAG_02__testmultiplegenomes.RAST.CDS.332.
- N2-Formyl-N1-(5-phospho-D-ribosyl)glycinamide + 2 H+ + 5,6,7,8-Tetrahydrofolate <-> N1-(5-Phospho-D-ribosyl)glycinamide + H2O + 5,10-Methenyltetrahydrofolate in the cytosol. rxn03005, encoded by Parageobacillus_toebii_MAG_02__testmultiplegenomes.RAST.CDS.2740.
- 5-formyltetrahydrofolate(2-) + H+ <-> H2O + 5,10-Methenyltetrahydrofolate in the cytosol. aminomethyltransferase, encoded by Parageobacillus_toebii_MAG_02__testmultiplegenomes.RAST.CDS.3209.
- 5,10-Methylenetetrahydrofolate + NADP+ <-> 5,10-Methenyltetrahydrofolate + NADPH in the cytosol. Methylenetetrahydrofolate Dehydrogenase (NADP) (EC 1.5.1.5), encoded by Parageobacillus_toebii_MAG_02__testmultiplegenomes.RAST.CDS.332 or Parageobacillus_toebii_MAG_02__testmultiplegenomes.RAST.CDS.2118.
- 5-formyltetrahydrofolate(2-) + ATP -> ADP + 5,10-Methenyltetrahydrofolate + phosphate in the cytosol. 5-Formethyltetrahydrofolate Cyclo-Ligase (EC 6.3.3.2), encoded by Parageobacillus_toebii_MAG_02__testmultiplegenomes.RAST.CDS.1111 or Parageobacillus_toebii_MAG_02__testmultiplegenomes.RAST.CDS.1130.
- 5-Methyltetrahydrofolate + NADP+ <-> 2 H+ + 5,10-Methylenetetrahydrofolate + NADPH in the cytosol. methylenetetrahydrofolate reductase NADPH2, encoded by Parageobacillus_toebii_MAG_02__testmultiplegenomes.RAST.CDS.2533.
- GTP + H2O -> Formamidopyrimidine nucleoside triphosphate in the cytosol. GTP 7, 8-8, 9-Dihydrolase (EC 3.5.4.16), encoded by Parageobacillus_toebii_MAG_02__testmultiplegenomes.RAST.CDS.2067.
- Formamidopyrimidine nucleoside triphosphate + H2O -> 2,5-Diaminopyrimidine nucleoside triphosphate + Formate + H+ in the cytosol. Formamidopyrimidine Nucleoside Triphosphate 7, 8-8, 9-Dihydrolase (EC 3.5.4.16), encoded by Parageobacillus_toebii_MAG_02__testmultiplegenomes.RAST.CDS.2067.
- 2,5-Diaminopyrimidine nucleoside triphosphate -> 2,5-Diamino-6-(5-triphosphoryl-3,4-trihydroxy-2-oxopentyl)- amino-4-oxopyrimidine in the cytosol. GTP 7, 8-8, 9-Dihydrolase (EC 3.5.4.16), encoded by Parageobacillus_toebii_MAG_02__testmultiplegenomes.RAST.CDS.2067 or Parageobacillus_toebii_MAG_02__testmultiplegenomes.RAST.CDS.2744.
- 7,8-dihydroneopterin 3-triphosphate(4-) + H2O -> 2,5-Diamino-6-(5-triphosphoryl-3,4-trihydroxy-2-oxopentyl)- amino-4-oxopyrimidine in the cytosol. 2-Amino-4-Hydroxy-6- (Erythro-1, 2, 3-Trihydroxypropyl) Dihydropteridine Triphosphate 7, 8-8, 9-Dihydrolase (EC 3.5.4.16), encoded by Parageobacillus_toebii_MAG_02__testmultiplegenomes.RAST.CDS.1440 or Parageobacillus_toebii_MAG_02__testmultiplegenomes.RAST.CDS.2067.